ecYeast7 (DD-DeCaF/model): Transport (part 8 of 28)
Organism: Saccharomyces cerevisiae S288C
4824 reactions and 133 genes.
The model file names no subsystems; reactions are grouped by the subsystem or pathway that their identifiers have in BiGG, VMH, KEGG or MetaCyc, so a group may be only a fragment of its pathway.

reaction | equation | compartment | EC | gene rule | PMID
1-phosphatidyl-1D-myo-inositol 3-phosphate (1-16:1, 2-16:1) transport, vacuolar membrane-Golgi membrane | 1-phosphatidyl-1D-myo-inositol 3-phosphate (1-16:1, 2-16:1) [vacuolar membrane] => 1-phosphatidyl-1D-myo-inositol 3-phosphate (1-16:1, 2-16:1) [golgi membrane] | several | - | - | -
1-phosphatidyl-1D-myo-inositol 3-phosphate (1-16:1, 2-16:1) transport, vacuolar membrane-Golgi membrane (reversible) | 1-phosphatidyl-1D-myo-inositol 3-phosphate (1-16:1, 2-16:1) [golgi membrane] => 1-phosphatidyl-1D-myo-inositol 3-phosphate (1-16:1, 2-16:1) [vacuolar membrane] | several | - | - | -
r_2877No1 | 4.9781e-06 prot_P34756 [cytoplasm] + ATP [vacuolar membrane] + 1-phosphatidyl-1D-myo-inositol 3-phosphate (1-16:1, 2-16:1) [vacuolar membrane] => H+ [vacuolar membrane] + ADP [vacuolar membrane] + 1-phosphatidyl-1D-myo-inositol 3,5-bisphosphate (1-16:1, 2-16:1) [vacuolar membrane] | several | - | - | -
1-phosphatidyl-1D-myo-inositol 3,5-bisphosphate (1-16:1, 2-16:1) transport, vacuolar membrane-cytoplasm | 1-phosphatidyl-1D-myo-inositol 3,5-bisphosphate (1-16:1, 2-16:1) [vacuolar membrane] => 1-phosphatidyl-1D-myo-inositol 3,5-bisphosphate (1-16:1, 2-16:1) [cytoplasm] | several | - | - | -
1-phosphatidyl-1D-myo-inositol 3,5-bisphosphate (1-16:1, 2-16:1) transport, vacuolar membrane-cytoplasm (reversible) | 1-phosphatidyl-1D-myo-inositol 3,5-bisphosphate (1-16:1, 2-16:1) [cytoplasm] => 1-phosphatidyl-1D-myo-inositol 3,5-bisphosphate (1-16:1, 2-16:1) [vacuolar membrane] | several | - | - | -
1-phosphatidyl-1D-myo-inositol 3,5-bisphosphate (1-16:1, 2-16:1) transport, vacuolar membrane-cell envelope | 1-phosphatidyl-1D-myo-inositol 3,5-bisphosphate (1-16:1, 2-16:1) [vacuolar membrane] => 1-phosphatidyl-1D-myo-inositol 3,5-bisphosphate (1-16:1, 2-16:1) [cell envelope] | several | - | - | -
1-phosphatidyl-1D-myo-inositol 3,5-bisphosphate (1-16:1, 2-16:1) transport, vacuolar membrane-cell envelope (reversible) | 1-phosphatidyl-1D-myo-inositol 3,5-bisphosphate (1-16:1, 2-16:1) [cell envelope] => 1-phosphatidyl-1D-myo-inositol 3,5-bisphosphate (1-16:1, 2-16:1) [vacuolar membrane] | several | - | - | -
r_3217No1 | 3.33467e-07 prot_P42837 [cytoplasm] + 3.33467e-07 prot_Q06708 [cytoplasm] + H2O [vacuolar membrane] + 1-phosphatidyl-1D-myo-inositol 3,5-bisphosphate (1-16:1, 2-16:1) [vacuolar membrane] => phosphate [vacuolar membrane] + 1-phosphatidyl-1D-myo-inositol 3-phosphate (1-16:1, 2-16:1) [vacuolar membrane] | several | - | - | -
arm_r_3177 | H2O [cell envelope] + 1-phosphatidyl-1D-myo-inositol 3,5-bisphosphate (1-16:1, 2-16:1) [cell envelope] => pmet_r_3177 [cytoplasm] | several | - | - | -
r_3177No1 | pmet_r_3177 [cytoplasm] + 2.52525e-05 prot_P50942 [cytoplasm] => phosphate [cell envelope] + 1-phosphatidyl-1D-myo-inositol 3-phosphate (1-16:1, 2-16:1) [cell envelope] | several | - | - | -
arm_r_3113 | H2O [cell envelope] + 1-phosphatidyl-1D-myo-inositol 3-phosphate (1-16:1, 2-16:1) [cell envelope] => pmet_r_3113 [cytoplasm] | several | - | - | -
r_3113No1 | pmet_r_3113 [cytoplasm] + 2.52525e-05 prot_P50942 [cytoplasm] => 1-phosphatidyl-1D-myo-inositol (1-16:1, 2-16:1) [cell envelope] + phosphate [cell envelope] | several | - | - | -
r_3113No2 | pmet_r_3113 [cytoplasm] + 2.52525e-05 prot_Q12271 [cytoplasm] => 1-phosphatidyl-1D-myo-inositol (1-16:1, 2-16:1) [cell envelope] + phosphate [cell envelope] | several | - | - | -
r_3177No2 | pmet_r_3177 [cytoplasm] + 2.52525e-05 prot_Q12271 [cytoplasm] => phosphate [cell envelope] + 1-phosphatidyl-1D-myo-inositol 3-phosphate (1-16:1, 2-16:1) [cell envelope] | several | - | - | -
r_3137No1 | 3.33467e-07 prot_P32368 [cytoplasm] + H2O [golgi membrane] + 1-phosphatidyl-1D-myo-inositol 3-phosphate (1-16:1, 2-16:1) [golgi membrane] => phosphate [golgi membrane] + 1-phosphatidyl-1D-myo-inositol (1-16:1, 2-16:1) [golgi membrane] | several | - | - | -
r_2837No1 | 0.000100281 prot_P39104 [cytoplasm] + 0.000100281 prot_Q06389 [cytoplasm] + ATP [golgi membrane] + 1-phosphatidyl-1D-myo-inositol (1-16:1, 2-16:1) [golgi membrane] => H+ [golgi membrane] + ADP [golgi membrane] + 1-phosphatidyl-1D-myo-inositol 4-phosphate (1-16:1, 2-16:1) [golgi membrane] | several | - | - | -
r_3169No1 | 3.33467e-07 prot_P32368 [cytoplasm] + H2O [golgi membrane] + 1-phosphatidyl-1D-myo-inositol 4-phosphate (1-16:1, 2-16:1) [golgi membrane] => phosphate [golgi membrane] + 1-phosphatidyl-1D-myo-inositol (1-16:1, 2-16:1) [golgi membrane] | several | - | - | -
r_3349No1 | 2.81436e-07 prot_P38954 [cytoplasm] + mannosylinositol phosphorylceramide A (C24) [golgi] + 1-phosphatidyl-1D-myo-inositol (1-16:1, 2-16:1) [golgi membrane] => inositol phosphomannosylinositol phosphoceramide A (C24) [golgi] + diglyceride (1-16:1, 2-16:1) [golgi membrane] | several | - | - | -
M(IP)2C transport | inositol phosphomannosylinositol phosphoceramide A (C24) [golgi] => inositol phosphomannosylinositol phosphoceramide A (C24) [endoplasmic reticulum] | several | - | - | -
M(IP)2C transport (reversible) | inositol phosphomannosylinositol phosphoceramide A (C24) [endoplasmic reticulum] => inositol phosphomannosylinositol phosphoceramide A (C24) [golgi] | several | - | - | -
r_0606No1 | 6.31313e-08 prot_P40015 [cytoplasm] + H2O [endoplasmic reticulum] + inositol phosphomannosylinositol phosphoceramide A (C24) [endoplasmic reticulum] => ceramide-1 (C24) [endoplasmic reticulum] + mannose-(1D-myo-inositol 1-phosphate)2 [endoplasmic reticulum] | several | - | - | -
ceramide transport (reversible) | ceramide-1 (C24) [endoplasmic reticulum] => ceramide-1 (C24) [golgi] | several | - | - | -
ceramide transport | ceramide-1 (C24) [golgi] => ceramide-1 (C24) [endoplasmic reticulum] | several | - | - | -
r_0259No1 | 3.08642e-07 prot_P38992 [cell envelope] + ceramide-1 (C24) [endoplasmic reticulum] + H+ [endoplasmic reticulum] + NADPH [endoplasmic reticulum] + oxygen [endoplasmic reticulum] => ceramide-2 (C24) [endoplasmic reticulum] + H2O [endoplasmic reticulum] + NADP(+) [endoplasmic reticulum] | several | - | - | -
ceramide transport (reversible) | ceramide-2 (C24) [endoplasmic reticulum] => ceramide-2 (C24) [golgi] | several | - | - | -
ceramide transport | ceramide-2 (C24) [golgi] => ceramide-2 (C24) [endoplasmic reticulum] | several | - | - | -
r_0267No1 | 3.08642e-07 prot_Q03529 [cell envelope] + ceramide-2 (C24) [endoplasmic reticulum] + H+ [endoplasmic reticulum] + NADPH [endoplasmic reticulum] + oxygen [endoplasmic reticulum] => ceramide-3 (C24) [endoplasmic reticulum] + H2O [endoplasmic reticulum] + NADP(+) [endoplasmic reticulum] | several | - | - | -
ceramide-3 (Phytosphingosine:n-C24:0OH) transport | ceramide-3 (C24) [endoplasmic reticulum] => ceramide-3 (C24) [golgi] | several | - | - | -
ceramide-3 (Phytosphingosine:n-C24:0OH) transport (reversible) | ceramide-3 (C24) [golgi] => ceramide-3 (C24) [endoplasmic reticulum] | several | - | - | -
r_0269No1 | 3.08642e-07 prot_Q03529 [cell envelope] + ceramide-3 (C24) [endoplasmic reticulum] + H+ [endoplasmic reticulum] + NADPH [endoplasmic reticulum] + oxygen [endoplasmic reticulum] => ceramide-4 (C24) [endoplasmic reticulum] + H2O [endoplasmic reticulum] + NADP(+) [endoplasmic reticulum] | several | - | - | -
ceramide transport (reversible) | ceramide-4 (C24) [endoplasmic reticulum] => ceramide-4 (C24) [golgi] | several | - | - | -
ceramide transport | ceramide-4 (C24) [golgi] => ceramide-4 (C24) [endoplasmic reticulum] | several | - | - | -
r_3492No1 | 2.81436e-07 prot_P36107 [cytoplasm] + 2.81436e-07 prot_Q06346 [cytoplasm] + ceramide-4 (C24) [golgi] + 1-phosphatidyl-1D-myo-inositol (1-16:0, 2-16:1) [golgi membrane] => inositol-P-ceramide D (C24) [golgi] + diglyceride (1-16:0, 2-16:1) [golgi membrane] | several | - | - | -
IPC transport | inositol-P-ceramide D (C24) [golgi] => inositol-P-ceramide D (C24) [endoplasmic reticulum] | several | - | - | -
IPC transport (reversible) | inositol-P-ceramide D (C24) [endoplasmic reticulum] => inositol-P-ceramide D (C24) [golgi] | several | - | - | -
arm_r_0755 | GDP-alpha-D-mannose [golgi] + inositol-P-ceramide D (C24) [golgi] => pmet_r_0755 [cytoplasm] | several | - | - | -
r_0755No1 | pmet_r_0755 [cytoplasm] + 0.00298686 prot_P35206 [cytoplasm] + 0.00298686 prot_P38287 [cytoplasm] => GDP [golgi] + mannosylinositol phosphorylceramide D (C24) [golgi] | several | - | - | -
MIPC transport | mannosylinositol phosphorylceramide D (C24) [golgi] => mannosylinositol phosphorylceramide D (C24) [endoplasmic reticulum] | several | - | - | -
MIPC transport (reversible) | mannosylinositol phosphorylceramide D (C24) [endoplasmic reticulum] => mannosylinositol phosphorylceramide D (C24) [golgi] | several | - | - | -
r_3412No1 | 2.81436e-07 prot_P38954 [cytoplasm] + mannosylinositol phosphorylceramide D (C24) [golgi] + 1-phosphatidyl-1D-myo-inositol (1-16:0, 2-16:1) [golgi membrane] => inositol phosphomannosylinositol phosphoceramide D (C24) [golgi] + diglyceride (1-16:0, 2-16:1) [golgi membrane] | several | - | - | -
M(IP)2C transport | inositol phosphomannosylinositol phosphoceramide D (C24) [golgi] => inositol phosphomannosylinositol phosphoceramide D (C24) [endoplasmic reticulum] | several | - | - | -
M(IP)2C transport (reversible) | inositol phosphomannosylinositol phosphoceramide D (C24) [endoplasmic reticulum] => inositol phosphomannosylinositol phosphoceramide D (C24) [golgi] | several | - | - | -
r_0614No1 | 6.31313e-08 prot_P40015 [cytoplasm] + H2O [endoplasmic reticulum] + inositol phosphomannosylinositol phosphoceramide D (C24) [endoplasmic reticulum] => ceramide-4 (C24) [endoplasmic reticulum] + mannose-(1D-myo-inositol 1-phosphate)2 [endoplasmic reticulum] | several | - | - | -
r_3413No1 | 2.81436e-07 prot_P38954 [cytoplasm] + mannosylinositol phosphorylceramide D (C24) [golgi] + 1-phosphatidyl-1D-myo-inositol (1-16:1, 2-16:1) [golgi membrane] => inositol phosphomannosylinositol phosphoceramide D (C24) [golgi] + diglyceride (1-16:1, 2-16:1) [golgi membrane] | several | - | - | -
r_3414No1 | 2.81436e-07 prot_P38954 [cytoplasm] + mannosylinositol phosphorylceramide D (C24) [golgi] + 1-phosphatidyl-1D-myo-inositol (1-18:0, 2-16:1) [golgi membrane] => inositol phosphomannosylinositol phosphoceramide D (C24) [golgi] + diglyceride (1-18:0, 2-16:1) [golgi membrane] | several | - | - | -
diglyceride (1-18:0, 2-16:1) transport, ER membrane-Golgi membrane (reversible) | diglyceride (1-18:0, 2-16:1) [golgi membrane] => diglyceride (1-18:0, 2-16:1) [endoplasmic reticulum membrane] | several | - | - | -
diglyceride (1-18:0, 2-16:1) transport, ER membrane-Golgi membrane | diglyceride (1-18:0, 2-16:1) [endoplasmic reticulum membrane] => diglyceride (1-18:0, 2-16:1) [golgi membrane] | several | - | - | -
diglyceride (1-18:0, 2-16:1) transport, cytoplasm-ER membrane (reversible) | diglyceride (1-18:0, 2-16:1) [endoplasmic reticulum membrane] => diglyceride (1-18:0, 2-16:1) [cytoplasm] | several | - | - | -
diglyceride (1-18:0, 2-16:1) transport, cytoplasm-ER membrane | diglyceride (1-18:0, 2-16:1) [cytoplasm] => diglyceride (1-18:0, 2-16:1) [endoplasmic reticulum membrane] | several | - | - | -
arm_r_2372 | palmitoyl-CoA [endoplasmic reticulum membrane] + diglyceride (1-18:0, 2-16:1) [endoplasmic reticulum membrane] => pmet_r_2372 [cytoplasm] | several | - | - | -
r_2372No1 | pmet_r_2372 [cytoplasm] + 0.000241546 prot_P25628 [cytoplasm] => CoA [endoplasmic reticulum membrane] + triglyceride (1-18:0, 2-16:1, 3-16:0) [endoplasmic reticulum membrane] | several | - | - | -
TAG (1-18:0, 2-16:1, 3-16:0) transport, ER membrane-lipid particle | triglyceride (1-18:0, 2-16:1, 3-16:0) [endoplasmic reticulum membrane] => triglyceride (1-18:0, 2-16:1, 3-16:0) [lipid particle] | several | - | - | -
TAG (1-18:0, 2-16:1, 3-16:0) transport, ER membrane-lipid particle (reversible) | triglyceride (1-18:0, 2-16:1, 3-16:0) [lipid particle] => triglyceride (1-18:0, 2-16:1, 3-16:0) [endoplasmic reticulum membrane] | several | - | - | -
arm_r_3272 | triglyceride (1-18:0, 2-16:1, 3-16:0) [lipid particle] + H2O [lipid particle] => pmet_r_3272 [cytoplasm] | several | - | - | -
r_3272No1 | pmet_r_3272 [cytoplasm] + 5.17277e-08 prot_P38139 [cytoplasm] => H+ [lipid particle] + palmitate [lipid particle] + diglyceride (1-18:0, 2-16:1) [lipid particle] | several | - | - | -
diglyceride (1-18:0, 2-16:1) transport, cytoplasm-lipid particle (reversible) | diglyceride (1-18:0, 2-16:1) [lipid particle] => diglyceride (1-18:0, 2-16:1) [cytoplasm] | several | - | - | -
diglyceride (1-18:0, 2-16:1) transport, cytoplasm-lipid particle | diglyceride (1-18:0, 2-16:1) [cytoplasm] => diglyceride (1-18:0, 2-16:1) [lipid particle] | several | - | - | -
r_2404No1 | 0.000241546 prot_Q08650 [cytoplasm] + palmitoyl-CoA [lipid particle] + diglyceride (1-18:0, 2-16:1) [lipid particle] => CoA [lipid particle] + triglyceride (1-18:0, 2-16:1, 3-16:0) [lipid particle] | several | - | - | -
r_2412No1 | 2.01288e-05 prot_Q08650 [cytoplasm] + palmitoleoyl-CoA [lipid particle] + diglyceride (1-18:0, 2-16:1) [lipid particle] => CoA [lipid particle] + triglyceride (1-18:0, 2-16:1, 3-16:1) [lipid particle] | several | - | - | -
TAG (1-18:0, 2-16:1, 3-16:1) transport, ER membrane-lipid particle (reversible) | triglyceride (1-18:0, 2-16:1, 3-16:1) [lipid particle] => triglyceride (1-18:0, 2-16:1, 3-16:1) [endoplasmic reticulum membrane] | several | - | - | -
TAG (1-18:0, 2-16:1, 3-16:1) transport, ER membrane-lipid particle | triglyceride (1-18:0, 2-16:1, 3-16:1) [endoplasmic reticulum membrane] => triglyceride (1-18:0, 2-16:1, 3-16:1) [lipid particle] | several | - | - | -
arm_r_3273 | triglyceride (1-18:0, 2-16:1, 3-16:1) [lipid particle] + H2O [lipid particle] => pmet_r_3273 [cytoplasm] | several | - | - | -
r_3273No1 | pmet_r_3273 [cytoplasm] + 5.17277e-08 prot_P38139 [cytoplasm] => H+ [lipid particle] + palmitoleate [lipid particle] + diglyceride (1-18:0, 2-16:1) [lipid particle] | several | - | - | -
r_2420No1 | 0.00334672 prot_Q08650 [cytoplasm] + stearoyl-CoA [lipid particle] + diglyceride (1-18:0, 2-16:1) [lipid particle] => CoA [lipid particle] + triglyceride (1-18:0, 2-16:1, 3-18:0) [lipid particle] | several | - | - | -
TAG (1-18:0, 2-16:1, 3-18:0) transport, ER membrane-lipid particle (reversible) | triglyceride (1-18:0, 2-16:1, 3-18:0) [lipid particle] => triglyceride (1-18:0, 2-16:1, 3-18:0) [endoplasmic reticulum membrane] | several | - | - | -
TAG (1-18:0, 2-16:1, 3-18:0) transport, ER membrane-lipid particle | triglyceride (1-18:0, 2-16:1, 3-18:0) [endoplasmic reticulum membrane] => triglyceride (1-18:0, 2-16:1, 3-18:0) [lipid particle] | several | - | - | -
arm_r_3274 | triglyceride (1-18:0, 2-16:1, 3-18:0) [lipid particle] + H2O [lipid particle] => pmet_r_3274 [cytoplasm] | several | - | - | -
r_3274No1 | pmet_r_3274 [cytoplasm] + 5.17277e-08 prot_P38139 [cytoplasm] => H+ [lipid particle] + stearate [lipid particle] + diglyceride (1-18:0, 2-16:1) [lipid particle] | several | - | - | -
r_2428No1 | 2.01288e-05 prot_Q08650 [cytoplasm] + oleoyl-CoA [lipid particle] + diglyceride (1-18:0, 2-16:1) [lipid particle] => CoA [lipid particle] + triglyceride (1-18:0, 2-16:1, 3-18:1) [lipid particle] | several | - | - | -
TAG (1-18:0, 2-16:1, 3-18:1) transport, ER membrane-lipid particle (reversible) | triglyceride (1-18:0, 2-16:1, 3-18:1) [lipid particle] => triglyceride (1-18:0, 2-16:1, 3-18:1) [endoplasmic reticulum membrane] | several | - | - | -
TAG (1-18:0, 2-16:1, 3-18:1) transport, ER membrane-lipid particle | triglyceride (1-18:0, 2-16:1, 3-18:1) [endoplasmic reticulum membrane] => triglyceride (1-18:0, 2-16:1, 3-18:1) [lipid particle] | several | - | - | -
arm_r_3275 | triglyceride (1-18:0, 2-16:1, 3-18:1) [lipid particle] + H2O [lipid particle] => pmet_r_3275 [cytoplasm] | several | - | - | -
r_3275No1 | pmet_r_3275 [cytoplasm] + 5.17277e-08 prot_P38139 [cytoplasm] => H+ [lipid particle] + oleate [lipid particle] + diglyceride (1-18:0, 2-16:1) [lipid particle] | several | - | - | -
r_3298No1 | 5.17277e-08 prot_P40308 [cytoplasm] + diglyceride (1-18:0, 2-16:1) [lipid particle] + H2O [lipid particle] => H+ [lipid particle] + palmitoleate [lipid particle] + 1-monoglyceride (18:0) [lipid particle] | several | - | - | -
r_3310No1 | 0.000245821 prot_P28321 [cytoplasm] + H2O [lipid particle] + 1-monoglyceride (18:0) [lipid particle] => H+ [lipid particle] + stearate [lipid particle] + glycerol [lipid particle] | several | - | - | -
r_3275No2 | pmet_r_3275 [cytoplasm] + 5.17277e-08 prot_P36165 [cytoplasm] => H+ [lipid particle] + oleate [lipid particle] + diglyceride (1-18:0, 2-16:1) [lipid particle] | several | - | - | -
r_3275No3 | pmet_r_3275 [cytoplasm] + 5.17277e-08 prot_P40308 [cytoplasm] => H+ [lipid particle] + oleate [lipid particle] + diglyceride (1-18:0, 2-16:1) [lipid particle] | several | - | - | -
r_3275No4 | pmet_r_3275 [cytoplasm] + 5.17277e-08 prot_Q12043 [cytoplasm] => H+ [lipid particle] + oleate [lipid particle] + diglyceride (1-18:0, 2-16:1) [lipid particle] | several | - | - | -
r_2904_REVNo1 | 2.01288e-05 prot_P40345 [cytoplasm] + triglyceride (1-18:0, 2-16:1, 3-18:1) [endoplasmic reticulum membrane] + 1-acylglycerophosphoethanolamine (16:0) [endoplasmic reticulum membrane] => diglyceride (1-18:0, 2-16:1) [endoplasmic reticulum membrane] + phosphatidylethanolamine (1-16:0, 2-18:1) [endoplasmic reticulum membrane] | several | - | - | -
arm_r_2380 | palmitoleoyl-CoA [endoplasmic reticulum membrane] + diglyceride (1-18:0, 2-16:1) [endoplasmic reticulum membrane] => pmet_r_2380 [cytoplasm] | several | - | - | -
r_2380No1 | pmet_r_2380 [cytoplasm] + 2.01288e-05 prot_P25628 [cytoplasm] => CoA [endoplasmic reticulum membrane] + triglyceride (1-18:0, 2-16:1, 3-16:1) [endoplasmic reticulum membrane] | several | - | - | -
r_2900_REVNo1 | 2.01288e-05 prot_P40345 [cytoplasm] + triglyceride (1-18:0, 2-16:1, 3-16:1) [endoplasmic reticulum membrane] + 1-acylglycerophosphoethanolamine (16:0) [endoplasmic reticulum membrane] => diglyceride (1-18:0, 2-16:1) [endoplasmic reticulum membrane] + phosphatidylethanolamine (1-16:0, 2-16:1) [endoplasmic reticulum membrane] | several | - | - | -
arm_r_2388 | stearoyl-CoA [endoplasmic reticulum membrane] + diglyceride (1-18:0, 2-16:1) [endoplasmic reticulum membrane] => pmet_r_2388 [cytoplasm] | several | - | - | -
r_2388No1 | pmet_r_2388 [cytoplasm] + 0.00334672 prot_P25628 [cytoplasm] => CoA [endoplasmic reticulum membrane] + triglyceride (1-18:0, 2-16:1, 3-18:0) [endoplasmic reticulum membrane] | several | - | - | -
r_2388No2 | pmet_r_2388 [cytoplasm] + 0.00334672 prot_P53629 [cytoplasm] => CoA [endoplasmic reticulum membrane] + triglyceride (1-18:0, 2-16:1, 3-18:0) [endoplasmic reticulum membrane] | several | - | - | -
r_2388No3 | pmet_r_2388 [cytoplasm] + 0.00334672 prot_Q08650 [cytoplasm] => CoA [endoplasmic reticulum membrane] + triglyceride (1-18:0, 2-16:1, 3-18:0) [endoplasmic reticulum membrane] | several | - | - | -
arm_r_2396 | oleoyl-CoA [endoplasmic reticulum membrane] + diglyceride (1-18:0, 2-16:1) [endoplasmic reticulum membrane] => pmet_r_2396 [cytoplasm] | several | - | - | -
r_2396No1 | pmet_r_2396 [cytoplasm] + 2.01288e-05 prot_P25628 [cytoplasm] => CoA [endoplasmic reticulum membrane] + triglyceride (1-18:0, 2-16:1, 3-18:1) [endoplasmic reticulum membrane] | several | - | - | -
r_2905_REVNo1 | 2.01288e-05 prot_P40345 [cytoplasm] + triglyceride (1-18:0, 2-16:1, 3-18:1) [endoplasmic reticulum membrane] + 1-acylglycerophosphoethanolamine (16:1) [endoplasmic reticulum membrane] => diglyceride (1-18:0, 2-16:1) [endoplasmic reticulum membrane] + phosphatidylethanolamine (1-16:1, 2-18:1) [endoplasmic reticulum membrane] | several | - | - | -
r_2514No1 | 1.38889e-05 prot_Q12382 [cytoplasm] + diglyceride (1-18:0, 2-16:1) [endoplasmic reticulum membrane] + CTP [endoplasmic reticulum membrane] => H+ [endoplasmic reticulum membrane] + phosphatidate (1-18:0, 2-16:1) [endoplasmic reticulum membrane] + CDP [endoplasmic reticulum membrane] | several | - | - | -
phosphatidate (1-18:0, 2-16:1) transport, ER membrane-mitochondrial membrane | phosphatidate (1-18:0, 2-16:1) [endoplasmic reticulum membrane] => phosphatidate (1-18:0, 2-16:1) [mitochondrial membrane] | several | - | - | -
phosphatidate (1-18:0, 2-16:1) transport, ER membrane-mitochondrial membrane (reversible) | phosphatidate (1-18:0, 2-16:1) [mitochondrial membrane] => phosphatidate (1-18:0, 2-16:1) [endoplasmic reticulum membrane] | several | - | - | -
phosphatidate (1-18:0, 2-16:1) transport, ER membrane-Golgi membrane | phosphatidate (1-18:0, 2-16:1) [endoplasmic reticulum membrane] => phosphatidate (1-18:0, 2-16:1) [golgi membrane] | several | - | - | -
phosphatidate (1-18:0, 2-16:1) transport, ER membrane-Golgi membrane (reversible) | phosphatidate (1-18:0, 2-16:1) [golgi membrane] => phosphatidate (1-18:0, 2-16:1) [endoplasmic reticulum membrane] | several | - | - | -
phosphatidate (1-18:0, 2-16:1) transport, ER membrane-vacuolar membrane | phosphatidate (1-18:0, 2-16:1) [endoplasmic reticulum membrane] => phosphatidate (1-18:0, 2-16:1) [vacuolar membrane] | several | - | - | -
phosphatidate (1-18:0, 2-16:1) transport, ER membrane-vacuolar membrane (reversible) | phosphatidate (1-18:0, 2-16:1) [vacuolar membrane] => phosphatidate (1-18:0, 2-16:1) [endoplasmic reticulum membrane] | several | - | - | -
phosphatidate (1-18:0, 2-16:1) transport, cell envelope-ER membrane (reversible) | phosphatidate (1-18:0, 2-16:1) [endoplasmic reticulum membrane] => phosphatidate (1-18:0, 2-16:1) [cell envelope] | several | - | - | -
phosphatidate (1-18:0, 2-16:1) transport, cell envelope-ER membrane | phosphatidate (1-18:0, 2-16:1) [cell envelope] => phosphatidate (1-18:0, 2-16:1) [endoplasmic reticulum membrane] | several | - | - | -
r_2348No1 | 3.33467e-07 prot_P32567 [cytoplasm] + H2O [endoplasmic reticulum membrane] + phosphatidate (1-18:0, 2-16:1) [endoplasmic reticulum membrane] => phosphate [endoplasmic reticulum membrane] + diglyceride (1-18:0, 2-16:1) [endoplasmic reticulum membrane] | several | - | - | -
r_2522No1 | 5.21159e-05 prot_P22140 [cytoplasm] + diglyceride (1-18:0, 2-16:1) [endoplasmic reticulum membrane] + CDP-ethanolamine [endoplasmic reticulum membrane] => H+ [endoplasmic reticulum membrane] + CMP [endoplasmic reticulum membrane] + phosphatidylethanolamine (1-18:0, 2-16:1) [endoplasmic reticulum membrane] | several | - | - | -
phosphatidylethanolamine (1-18:0, 2-16:1) transport, ER membrane-lipid particle | phosphatidylethanolamine (1-18:0, 2-16:1) [endoplasmic reticulum membrane] => phosphatidylethanolamine (1-18:0, 2-16:1) [lipid particle] | several | - | - | -
phosphatidylethanolamine (1-18:0, 2-16:1) transport, ER membrane-lipid particle (reversible) | phosphatidylethanolamine (1-18:0, 2-16:1) [lipid particle] => phosphatidylethanolamine (1-18:0, 2-16:1) [endoplasmic reticulum membrane] | several | - | - | -
phosphatidylethanolamine (1-18:0, 2-16:1) transport, ER membrane-cell envelope | phosphatidylethanolamine (1-18:0, 2-16:1) [endoplasmic reticulum membrane] => phosphatidylethanolamine (1-18:0, 2-16:1) [cell envelope] | several | - | - | -
phosphatidylethanolamine (1-18:0, 2-16:1) transport, ER membrane-cell envelope (reversible) | phosphatidylethanolamine (1-18:0, 2-16:1) [cell envelope] => phosphatidylethanolamine (1-18:0, 2-16:1) [endoplasmic reticulum membrane] | several | - | - | -
phosphatidylethanolamine (1-18:0, 2-16:1) transport, mitochondrial membrane-ER membrane (reversible) | phosphatidylethanolamine (1-18:0, 2-16:1) [endoplasmic reticulum membrane] => phosphatidylethanolamine (1-18:0, 2-16:1) [mitochondrial membrane] | several | - | - | -
phosphatidylethanolamine (1-18:0, 2-16:1) transport, mitochondrial membrane-ER membrane | phosphatidylethanolamine (1-18:0, 2-16:1) [mitochondrial membrane] => phosphatidylethanolamine (1-18:0, 2-16:1) [endoplasmic reticulum membrane] | several | - | - | -
phosphatidylethanolamine (1-18:0, 2-16:1) transport, Golgi membrane-ER membrane (reversible) | phosphatidylethanolamine (1-18:0, 2-16:1) [endoplasmic reticulum membrane] => phosphatidylethanolamine (1-18:0, 2-16:1) [golgi membrane] | several | - | - | -
phosphatidylethanolamine (1-18:0, 2-16:1) transport, Golgi membrane-ER membrane | phosphatidylethanolamine (1-18:0, 2-16:1) [golgi membrane] => phosphatidylethanolamine (1-18:0, 2-16:1) [endoplasmic reticulum membrane] | several | - | - | -
phosphatidylethanolamine (1-18:0, 2-16:1) transport, vacuolar membrane-ER membrane (reversible) | phosphatidylethanolamine (1-18:0, 2-16:1) [endoplasmic reticulum membrane] => phosphatidylethanolamine (1-18:0, 2-16:1) [vacuolar membrane] | several | - | - | -
phosphatidylethanolamine (1-18:0, 2-16:1) transport, vacuolar membrane-ER membrane | phosphatidylethanolamine (1-18:0, 2-16:1) [vacuolar membrane] => phosphatidylethanolamine (1-18:0, 2-16:1) [endoplasmic reticulum membrane] | several | - | - | -
arm_r_2490 | S-adenosyl-L-methionine [endoplasmic reticulum membrane] + phosphatidylethanolamine (1-18:0, 2-16:1) [endoplasmic reticulum membrane] => pmet_r_2490 [cytoplasm] | several | - | - | -
r_2490No1 | pmet_r_2490 [cytoplasm] + 1.60565e-06 prot_P05374 [cytoplasm] => H+ [endoplasmic reticulum membrane] + S-adenosyl-L-homocysteine [endoplasmic reticulum membrane] + phosphatidyl-N-methylethanolamine (1-18:0, 2-16:1) [endoplasmic reticulum membrane] | several | - | - | -
r_2498No1 | 1.60565e-06 prot_P05375 [cytoplasm] + S-adenosyl-L-methionine [endoplasmic reticulum membrane] + phosphatidyl-N-methylethanolamine (1-18:0, 2-16:1) [endoplasmic reticulum membrane] => H+ [endoplasmic reticulum membrane] + S-adenosyl-L-homocysteine [endoplasmic reticulum membrane] + phosphatidyl-N,N-dimethylethanolamine (1-18:0, 2-16:1) [endoplasmic reticulum membrane] | several | - | - | -
r_2506No1 | 1.60565e-06 prot_P05375 [cytoplasm] + S-adenosyl-L-methionine [endoplasmic reticulum membrane] + phosphatidyl-N,N-dimethylethanolamine (1-18:0, 2-16:1) [endoplasmic reticulum membrane] => H+ [endoplasmic reticulum membrane] + S-adenosyl-L-homocysteine [endoplasmic reticulum membrane] + phosphatidylcholine (1-18:0, 2-16:1) [endoplasmic reticulum membrane] | several | - | - | -
phosphatidylcholine (1-18:0, 2-16:1) transport, ER membrane-lipid particle | phosphatidylcholine (1-18:0, 2-16:1) [endoplasmic reticulum membrane] => phosphatidylcholine (1-18:0, 2-16:1) [lipid particle] | several | - | - | -
phosphatidylcholine (1-18:0, 2-16:1) transport, ER membrane-lipid particle (reversible) | phosphatidylcholine (1-18:0, 2-16:1) [lipid particle] => phosphatidylcholine (1-18:0, 2-16:1) [endoplasmic reticulum membrane] | several | - | - | -
phosphatidylcholine (1-18:0, 2-16:1) transport, ER membrane-mitochondrial membrane | phosphatidylcholine (1-18:0, 2-16:1) [endoplasmic reticulum membrane] => phosphatidylcholine (1-18:0, 2-16:1) [mitochondrial membrane] | several | - | - | -
phosphatidylcholine (1-18:0, 2-16:1) transport, ER membrane-mitochondrial membrane (reversible) | phosphatidylcholine (1-18:0, 2-16:1) [mitochondrial membrane] => phosphatidylcholine (1-18:0, 2-16:1) [endoplasmic reticulum membrane] | several | - | - | -
phosphatidylcholine (1-18:0, 2-16:1) transport, ER membrane-cell envelope | phosphatidylcholine (1-18:0, 2-16:1) [endoplasmic reticulum membrane] => phosphatidylcholine (1-18:0, 2-16:1) [cell envelope] | several | - | - | -
phosphatidylcholine (1-18:0, 2-16:1) transport, ER membrane-cell envelope (reversible) | phosphatidylcholine (1-18:0, 2-16:1) [cell envelope] => phosphatidylcholine (1-18:0, 2-16:1) [endoplasmic reticulum membrane] | several | - | - | -
r_2966No1 | 2.01288e-05 prot_P40345 [cytoplasm] + diglyceride (1-18:0, 2-16:1) [endoplasmic reticulum membrane] + phosphatidylcholine (1-18:0, 2-16:1) [endoplasmic reticulum membrane] => triglyceride (1-18:0, 2-16:1, 3-16:1) [endoplasmic reticulum membrane] + 1-acylglycerophosphocholine (18:0) [endoplasmic reticulum membrane] | several | - | - | -
r_2901_REVNo1 | 2.01288e-05 prot_P40345 [cytoplasm] + triglyceride (1-18:0, 2-16:1, 3-16:1) [endoplasmic reticulum membrane] + 1-acylglycerophosphoethanolamine (16:1) [endoplasmic reticulum membrane] => diglyceride (1-18:0, 2-16:1) [endoplasmic reticulum membrane] + phosphatidylethanolamine (1-16:1, 2-16:1) [endoplasmic reticulum membrane] | several | - | - | -
arm_r_2530 | diglyceride (1-18:0, 2-16:1) [endoplasmic reticulum membrane] + CDP-choline [endoplasmic reticulum membrane] => pmet_r_2530 [cytoplasm] | several | - | - | -
r_2530No1 | pmet_r_2530 [cytoplasm] + 5.21159e-05 prot_P22140 [cytoplasm] => H+ [endoplasmic reticulum membrane] + CMP [endoplasmic reticulum membrane] + phosphatidylcholine (1-18:0, 2-16:1) [endoplasmic reticulum membrane] | several | - | - | -
r_2974No1 | 2.01288e-05 prot_P40345 [cytoplasm] + diglyceride (1-18:1, 2-16:1) [endoplasmic reticulum membrane] + phosphatidylcholine (1-18:0, 2-16:1) [endoplasmic reticulum membrane] => triglyceride (1-18:1, 2-16:1, 3-16:1) [endoplasmic reticulum membrane] + 1-acylglycerophosphocholine (18:0) [endoplasmic reticulum membrane] | several | - | - | -
r_2909_REVNo1 | 2.01288e-05 prot_P40345 [cytoplasm] + triglyceride (1-18:1, 2-16:1, 3-16:1) [endoplasmic reticulum membrane] + 1-acylglycerophosphoethanolamine (16:1) [endoplasmic reticulum membrane] => diglyceride (1-18:1, 2-16:1) [endoplasmic reticulum membrane] + phosphatidylethanolamine (1-16:1, 2-16:1) [endoplasmic reticulum membrane] | several | - | - | -
r_2523No1 | 5.21159e-05 prot_P22140 [cytoplasm] + diglyceride (1-18:1, 2-16:1) [endoplasmic reticulum membrane] + CDP-ethanolamine [endoplasmic reticulum membrane] => H+ [endoplasmic reticulum membrane] + CMP [endoplasmic reticulum membrane] + phosphatidylethanolamine (1-18:1, 2-16:1) [endoplasmic reticulum membrane] | several | - | - | -
r_2903No1 | 2.01288e-05 prot_P40345 [cytoplasm] + diglyceride (1-18:0, 2-16:1) [endoplasmic reticulum membrane] + phosphatidylethanolamine (1-18:1, 2-16:1) [endoplasmic reticulum membrane] => triglyceride (1-18:0, 2-16:1, 3-16:1) [endoplasmic reticulum membrane] + 1-acylglycerophosphoethanolamine (18:1) [endoplasmic reticulum membrane] | several | - | - | -
r_2902_REVNo1 | 2.01288e-05 prot_P40345 [cytoplasm] + triglyceride (1-18:0, 2-16:1, 3-16:1) [endoplasmic reticulum membrane] + 1-acylglycerophosphoethanolamine (18:0) [endoplasmic reticulum membrane] => diglyceride (1-18:0, 2-16:1) [endoplasmic reticulum membrane] + phosphatidylethanolamine (1-18:0, 2-16:1) [endoplasmic reticulum membrane] | several | - | - | -
r_2900No1 | 2.01288e-05 prot_P40345 [cytoplasm] + diglyceride (1-18:0, 2-16:1) [endoplasmic reticulum membrane] + phosphatidylethanolamine (1-16:0, 2-16:1) [endoplasmic reticulum membrane] => triglyceride (1-18:0, 2-16:1, 3-16:1) [endoplasmic reticulum membrane] + 1-acylglycerophosphoethanolamine (16:0) [endoplasmic reticulum membrane] | several | - | - | -
r_2903_REVNo1 | 2.01288e-05 prot_P40345 [cytoplasm] + triglyceride (1-18:0, 2-16:1, 3-16:1) [endoplasmic reticulum membrane] + 1-acylglycerophosphoethanolamine (18:1) [endoplasmic reticulum membrane] => diglyceride (1-18:0, 2-16:1) [endoplasmic reticulum membrane] + phosphatidylethanolamine (1-18:1, 2-16:1) [endoplasmic reticulum membrane] | several | - | - | -
r_2901No1 | 2.01288e-05 prot_P40345 [cytoplasm] + diglyceride (1-18:0, 2-16:1) [endoplasmic reticulum membrane] + phosphatidylethanolamine (1-16:1, 2-16:1) [endoplasmic reticulum membrane] => triglyceride (1-18:0, 2-16:1, 3-16:1) [endoplasmic reticulum membrane] + 1-acylglycerophosphoethanolamine (16:1) [endoplasmic reticulum membrane] | several | - | - | -
r_2964_REVNo1 | 2.01288e-05 prot_P40345 [cytoplasm] + triglyceride (1-18:0, 2-16:1, 3-16:1) [endoplasmic reticulum membrane] + 1-acylglycerophosphocholine (16:0) [endoplasmic reticulum membrane] => diglyceride (1-18:0, 2-16:1) [endoplasmic reticulum membrane] + phosphatidylcholine (1-16:0, 2-16:1) [endoplasmic reticulum membrane] | several | - | - | -
r_2902No1 | 2.01288e-05 prot_P40345 [cytoplasm] + diglyceride (1-18:0, 2-16:1) [endoplasmic reticulum membrane] + phosphatidylethanolamine (1-18:0, 2-16:1) [endoplasmic reticulum membrane] => triglyceride (1-18:0, 2-16:1, 3-16:1) [endoplasmic reticulum membrane] + 1-acylglycerophosphoethanolamine (18:0) [endoplasmic reticulum membrane] | several | - | - | -
r_2965_REVNo1 | 2.01288e-05 prot_P40345 [cytoplasm] + triglyceride (1-18:0, 2-16:1, 3-16:1) [endoplasmic reticulum membrane] + 1-acylglycerophosphocholine (16:1) [endoplasmic reticulum membrane] => diglyceride (1-18:0, 2-16:1) [endoplasmic reticulum membrane] + phosphatidylcholine (1-16:1, 2-16:1) [endoplasmic reticulum membrane] | several | - | - | -
r_2904No1 | 2.01288e-05 prot_P40345 [cytoplasm] + diglyceride (1-18:0, 2-16:1) [endoplasmic reticulum membrane] + phosphatidylethanolamine (1-16:0, 2-18:1) [endoplasmic reticulum membrane] => triglyceride (1-18:0, 2-16:1, 3-18:1) [endoplasmic reticulum membrane] + 1-acylglycerophosphoethanolamine (16:0) [endoplasmic reticulum membrane] | several | - | - | -
r_2906_REVNo1 | 2.01288e-05 prot_P40345 [cytoplasm] + triglyceride (1-18:0, 2-16:1, 3-18:1) [endoplasmic reticulum membrane] + 1-acylglycerophosphoethanolamine (18:0) [endoplasmic reticulum membrane] => diglyceride (1-18:0, 2-16:1) [endoplasmic reticulum membrane] + phosphatidylethanolamine (1-18:0, 2-18:1) [endoplasmic reticulum membrane] | several | - | - | -
r_2905No1 | 2.01288e-05 prot_P40345 [cytoplasm] + diglyceride (1-18:0, 2-16:1) [endoplasmic reticulum membrane] + phosphatidylethanolamine (1-16:1, 2-18:1) [endoplasmic reticulum membrane] => triglyceride (1-18:0, 2-16:1, 3-18:1) [endoplasmic reticulum membrane] + 1-acylglycerophosphoethanolamine (16:1) [endoplasmic reticulum membrane] | several | - | - | -
r_2907_REVNo1 | 2.01288e-05 prot_P40345 [cytoplasm] + triglyceride (1-18:0, 2-16:1, 3-18:1) [endoplasmic reticulum membrane] + 1-acylglycerophosphoethanolamine (18:1) [endoplasmic reticulum membrane] => diglyceride (1-18:0, 2-16:1) [endoplasmic reticulum membrane] + phosphatidylethanolamine (1-18:1, 2-18:1) [endoplasmic reticulum membrane] | several | - | - | -
r_2906No1 | 2.01288e-05 prot_P40345 [cytoplasm] + diglyceride (1-18:0, 2-16:1) [endoplasmic reticulum membrane] + phosphatidylethanolamine (1-18:0, 2-18:1) [endoplasmic reticulum membrane] => triglyceride (1-18:0, 2-16:1, 3-18:1) [endoplasmic reticulum membrane] + 1-acylglycerophosphoethanolamine (18:0) [endoplasmic reticulum membrane] | several | - | - | -
r_2968_REVNo1 | 2.01288e-05 prot_P40345 [cytoplasm] + triglyceride (1-18:0, 2-16:1, 3-18:1) [endoplasmic reticulum membrane] + 1-acylglycerophosphocholine (16:0) [endoplasmic reticulum membrane] => diglyceride (1-18:0, 2-16:1) [endoplasmic reticulum membrane] + phosphatidylcholine (1-16:0, 2-18:1) [endoplasmic reticulum membrane] | several | - | - | -
r_2907No1 | 2.01288e-05 prot_P40345 [cytoplasm] + diglyceride (1-18:0, 2-16:1) [endoplasmic reticulum membrane] + phosphatidylethanolamine (1-18:1, 2-18:1) [endoplasmic reticulum membrane] => triglyceride (1-18:0, 2-16:1, 3-18:1) [endoplasmic reticulum membrane] + 1-acylglycerophosphoethanolamine (18:1) [endoplasmic reticulum membrane] | several | - | - | -
r_2969_REVNo1 | 2.01288e-05 prot_P40345 [cytoplasm] + triglyceride (1-18:0, 2-16:1, 3-18:1) [endoplasmic reticulum membrane] + 1-acylglycerophosphocholine (16:1) [endoplasmic reticulum membrane] => diglyceride (1-18:0, 2-16:1) [endoplasmic reticulum membrane] + phosphatidylcholine (1-16:1, 2-18:1) [endoplasmic reticulum membrane] | several | - | - | -
r_2964No1 | 2.01288e-05 prot_P40345 [cytoplasm] + diglyceride (1-18:0, 2-16:1) [endoplasmic reticulum membrane] + phosphatidylcholine (1-16:0, 2-16:1) [endoplasmic reticulum membrane] => triglyceride (1-18:0, 2-16:1, 3-16:1) [endoplasmic reticulum membrane] + 1-acylglycerophosphocholine (16:0) [endoplasmic reticulum membrane] | several | - | - | -
r_2966_REVNo1 | 2.01288e-05 prot_P40345 [cytoplasm] + triglyceride (1-18:0, 2-16:1, 3-16:1) [endoplasmic reticulum membrane] + 1-acylglycerophosphocholine (18:0) [endoplasmic reticulum membrane] => diglyceride (1-18:0, 2-16:1) [endoplasmic reticulum membrane] + phosphatidylcholine (1-18:0, 2-16:1) [endoplasmic reticulum membrane] | several | - | - | -
r_2965No1 | 2.01288e-05 prot_P40345 [cytoplasm] + diglyceride (1-18:0, 2-16:1) [endoplasmic reticulum membrane] + phosphatidylcholine (1-16:1, 2-16:1) [endoplasmic reticulum membrane] => triglyceride (1-18:0, 2-16:1, 3-16:1) [endoplasmic reticulum membrane] + 1-acylglycerophosphocholine (16:1) [endoplasmic reticulum membrane] | several | - | - | -
r_2967_REVNo1 | 2.01288e-05 prot_P40345 [cytoplasm] + triglyceride (1-18:0, 2-16:1, 3-16:1) [endoplasmic reticulum membrane] + 1-acylglycerophosphocholine (18:1) [endoplasmic reticulum membrane] => diglyceride (1-18:0, 2-16:1) [endoplasmic reticulum membrane] + phosphatidylcholine (1-18:1, 2-16:1) [endoplasmic reticulum membrane] | several | - | - | -
r_2967No1 | 2.01288e-05 prot_P40345 [cytoplasm] + diglyceride (1-18:0, 2-16:1) [endoplasmic reticulum membrane] + phosphatidylcholine (1-18:1, 2-16:1) [endoplasmic reticulum membrane] => triglyceride (1-18:0, 2-16:1, 3-16:1) [endoplasmic reticulum membrane] + 1-acylglycerophosphocholine (18:1) [endoplasmic reticulum membrane] | several | - | - | -
r_2971_REVNo1 | 2.01288e-05 prot_P40345 [cytoplasm] + triglyceride (1-18:0, 2-16:1, 3-18:1) [endoplasmic reticulum membrane] + 1-acylglycerophosphocholine (18:1) [endoplasmic reticulum membrane] => diglyceride (1-18:0, 2-16:1) [endoplasmic reticulum membrane] + phosphatidylcholine (1-18:1, 2-18:1) [endoplasmic reticulum membrane] | several | - | - | -
r_2968No1 | 2.01288e-05 prot_P40345 [cytoplasm] + diglyceride (1-18:0, 2-16:1) [endoplasmic reticulum membrane] + phosphatidylcholine (1-16:0, 2-18:1) [endoplasmic reticulum membrane] => triglyceride (1-18:0, 2-16:1, 3-18:1) [endoplasmic reticulum membrane] + 1-acylglycerophosphocholine (16:0) [endoplasmic reticulum membrane] | several | - | - | -